pyrimidine deoxyribonucleotides biosynthesis from CTP in an organism or community that the file does not name
Subsystem of HS (PaulineGHG/aucomana), a genome-scale metabolic model of an organism or community that the file does not name. It holds 6 reactions and 13 genes.

1. CTP diphosphohydrolase
   H2O + CTP => H+ + phosphate + CDP  (cytosol)
   Genes: CP000802_1_3111

2. ribonucleoside-diphosphate reductase
   CDP + a reduced thioredoxin => dCDP + an oxidized thioredoxin + H2O  (cytosol)
   Genes: (CP000802_1_2802) or (CP000802_1_2365) or (CP000802_1_2364) or (CP000802_1_2801) or (CP000802_1_2920)

3. nucleoside diphosphate kinase
   dCDP + ATP => dCTP + ADP  (cytosol)
   Genes: CP000802_1_2656

4. thymidylate synthase
   dUMP + a 5,10-methylenetetrahydrofolate => dTMP + a 7,8-dihydrofolate  (cytosol)
   Genes: (CP000802_1_4071) or (CP000802_1_2966)

5. flagellar L-ring protein FlgH
   ATP + dTMP => ADP + dTDP  (cytosol)
   Genes: (CP000802_1_1214) or (CP000802_1_1215) or (CP000802_1_1196) or (CP000802_1_1160)

6. nucleoside diphosphate kinase
   dTDP + ATP => dTTP + ADP  (cytosol)
   Genes: CP000802_1_2656